Cell wall biosynthesis in Escherichia coli O157 H7 str FRIK2000
Subsystem of AGORA2 Escherichia coli O157 H7 str FRIK2000, a genome-scale metabolic model of Escherichia coli O157 H7 str FRIK2000, version 2.01. It holds 36 reactions and 22 genes.

1. Ethanolamine ammonia-lyase, EC 4.3.1.7
   Ethanolamine => Acetaldehyde + Ammonium  (cytosol)
   Genes: MBRIFRIK2000_RS0100735 or MBRIFRIK2000_RS0100740

2. glucosamine-1-phosphate N-acetyltransferase, EC 2.3.1.157
   Acetyl-CoA + D-Glucosamine 1-phosphate => N-Acetyl-D-glucosamine 1-phosphate + Coenzyme A + proton  (cytosol)
   Genes: 637388.3.2991_5_4.peg

3. glutamine synthetase (uaaAgld), EC 6.3.1.2
   ATP + Ammonium + Undecaprenyl-diphospho-N-acetylmuramoyl-(N-acetylglucosamine)-L-alanyl-D-glutamyl-L-lysyl-D-alanyl-D-alanine => ADP + proton + hydrogenphosphate + Undecaprenyl-diphospho-N-acetylmuramoyl-(N-acetylglucosamine)-L-alanyl-D-glutaminyl-L-lysyl-D-alanyl-D-alanine  (cytosol)
   Genes: MBRIFRIK2000_RS0102670

4. 3-hydroxybutyryl-CoA dehydrogenase, EC 1.1.1.157
   3-hydroxyadipyl-CoA + Nicotinamide adenine dinucleotide => 2 proton + Nicotinamide adenine dinucleotide - reduced + 3-Oxoadipyl-CoA  (cytosol)

5. Hexadecanoyl(palmitoyl)-glycerol-3-phosphate O-acyltransferase
   Glycerol 3-phosphate + fa6coa,Iso-C16:0 CoA Isohexadecanoyl-CoA <=> 1-hexadecanoyl-sn-glycerol 3-phosphate + Coenzyme A  (cytosol)
   Genes: MBRIFRIK2000_RS0102390 or (MBRIFRIK2000_RS0126205 and MBRIFRIK2000_RS0120795)

6. phosphoglucosamine mutase, EC 5.4.2.10
   D-Glucosamine 1-phosphate <=> D-Glucosamine 6-phosphate  (cytosol)
   Genes: 637388.3.5268_3.peg

7. Stearoyl-glycerol-3-phosphate O-acyltransferase
   Glycerol 3-phosphate + Stearoyl-CoA (n-C18:0CoA) => 1-octadecanoyl-sn-glycerol 3-phosphate + Coenzyme A  (cytosol)
   Genes: MBRIFRIK2000_RS0102390 or (MBRIFRIK2000_RS0126205 and MBRIFRIK2000_RS0120795)

8. Tetradecanoyl-CoA(myristoyl)-glycerol-3-phosphate O-acyltransferase
   Glycerol 3-phosphate + Tetradecanoyl-CoA (n-C14:0CoA) <=> 1-tetradecanoyl-sn-glycerol 3-phosphate + Coenzyme A  (cytosol)
   Genes: MBRIFRIK2000_RS0102390 or (MBRIFRIK2000_RS0120795 and MBRIFRIK2000_RS0126205)

9. dTDP-4-amino-4,6-dideoxy-D-glucose transaminase, EC 2.6.1.59
   dTDP-4-dehydro-6-deoxy-alpha-D-glucose(2-) + L-glutamate => 2-Oxoglutarate + dTDP-4-amino-4,6-dideoxy-D-galactose  (cytosol)
   Genes: MBRIFRIK2000_RS0113400

10. dTDP-4-amino-4,6-dideoxy-D-glucose acetyltransferase, EC 2.3.1.210
   Acetyl-CoA + dTDP-4-amino-4,6-dideoxy-D-galactose => Coenzyme A + dTDP-4-acetamido-4,6-dideoxy-D-galactose + proton  (cytosol)
   Genes: MBRIFRIK2000_RS0113395

11. DTDP-4-Dehydrorhamnose 3, 5-Epimerase, EC 5.1.3.13
   dTDP-4-dehydro-6-deoxy-alpha-D-glucose(2-) => dTDP-4-dehydro-6-deoxy-L-mannose(2-)  (cytosol)

12. myristoyl-lipoteichoic acid synthesis (n=24), linked, N-acetylglucosamine substituted, EC 2.7.8.-
   Myristoyllipoteichoic acid (n=24), linked, unsubstituted + 24 UDP-N-acetyl-alpha-D-glucosamine(2-) <=> 24 proton + Myristoyllipoteichoic acid (n=24), linked, N-acetyl-D-glucosamine + 24 UDP  (cytosol)
   Genes: MBRIFRIK2000_RS0113365

13. palmitoyl-lipoteichoic acid synthesis (n=24), linked, N-acetylglucosamine substituted, EC 2.7.8.-
   Palmitoyllipoteichoic acid (n=24), linked, unsubstituted + 24 UDP-N-acetyl-alpha-D-glucosamine(2-) <=> 24 proton + Palmitoyllipoteichoic acid (n=24), linked, N-acetyl-D-glucosamine + 24 UDP  (cytosol)
   Genes: MBRIFRIK2000_RS0113365

14. stearoyl-lipoteichoic acid synthesis (n=24), linked, N-acetylglucosamine substituted, EC 2.7.8.-
   Stearoyllipoteichoic acid (n=24), linked, unsubstituted + 24 UDP-N-acetyl-alpha-D-glucosamine(2-) <=> 24 proton + Stearoyllipoteichoic acid (n=24), linked, N-acetyl-D-glucosamine + 24 UDP  (cytosol)
   Genes: MBRIFRIK2000_RS0113365

15. anteisopentadecanoyl-lipoteichoic acid synthesis (n=24), linked, N-acetylglucosamine substituted, EC 2.7.8.-
   Anteisopentadecanoyllipoteichoic acid (n=24), linked, unsubstituted + 24 UDP-N-acetyl-alpha-D-glucosamine(2-) <=> Anteisopentadecanoyllipoteichoic acid (n=24), linked, N-acetyl-D-glucosamine + 24 proton + 24 UDP  (cytosol)
   Genes: MBRIFRIK2000_RS0113365

16. anteisoheptadecanoyl-lipoteichoic acid synthesis (n=24), linked, N-acetylglucosamine substituted, EC 2.7.8.-
   Anteisoheptadecanoyllipoteichoic acid (n=24), linked, unsubstituted + 24 UDP-N-acetyl-alpha-D-glucosamine(2-) <=> Anteisoheptadecanoyllipoteichoic acid (n=24), linked, N-acetyl-D-glucosamine + 24 proton + 24 UDP  (cytosol)
   Genes: MBRIFRIK2000_RS0113365

17. isotetradecanoyl-lipoteichoic acid synthesis (n=24), linked, N-acetylglucosamine substituted, EC 2.7.8.-
   Isotetradecanoyllipoteichoic acid (n=24), linked, unsubstituted + 24 UDP-N-acetyl-alpha-D-glucosamine(2-) <=> 24 proton + Isotetradecanoyllipoteichoic acid (n=24), linked, N-acetyl-D-glucosamine + 24 UDP  (cytosol)
   Genes: MBRIFRIK2000_RS0113365

18. isopentadecanoyl-lipoteichoic acid synthesis (n=24), linked, N-acetylglucosamine substituted, EC 2.7.8.-
   Isopentadecanoyllipoteichoic acid (n=24), linked, unsubstituted + 24 UDP-N-acetyl-alpha-D-glucosamine(2-) <=> 24 proton + Isopentadecanoyllipoteichoic acid (n=24), linked, N-acetyl-D-glucosamine + 24 UDP  (cytosol)
   Genes: MBRIFRIK2000_RS0113365

19. isohexadecanoyl-lipoteichoic acid synthesis (n=24), linked, N-acetylglucosamine substituted, EC 2.7.8.-
   Isohexadecanoyllipoteichoic acid (n=24), linked, unsubstituted + 24 UDP-N-acetyl-alpha-D-glucosamine(2-) <=> 24 proton + Isohexadecanoyllipoteichoic acid (n=24), linked, N-acetyl-D-glucosamine + 24 UDP  (cytosol)
   Genes: MBRIFRIK2000_RS0113365

20. isoheptadecanoyl-lipoteichoic acid synthesis (n=24), linked, N-acetylglucosamine substituted, EC 2.7.8.-
   Isoheptadecanoyllipoteichoic acid (n=24), linked, unsubstituted + 24 UDP-N-acetyl-alpha-D-glucosamine(2-) <=> 24 proton + Isoheptadecanoyllipoteichoic acid (n=24), linked, N-acetyl-D-glucosamine + 24 UDP  (cytosol)
   Genes: MBRIFRIK2000_RS0113365

21. UDP-N-acetylenolpyruvoylglucosamine reductase, EC 1.1.1.158
   proton + Nicotinamide adenine dinucleotide phosphate - reduced + UDP-N-acetyl-3-O-(1-carboxyvinyl)-D-glucosamine => Nicotinamide adenine dinucleotide phosphate + UDP-N-acetylmuramate  (cytosol)
   Genes: MBRIFRIK2000_RS0122420

22. UDP-N-acetylmuramoyl-L-alanine synthetase, EC 6.3.2.8
   L-alanine + ATP + UDP-N-acetylmuramate => ADP + proton + hydrogenphosphate + UDP-N-acetylmuramoyl-L-alanine  (cytosol)
   Genes: MBRIFRIK2000_RS0120010

23. UDP-N-acetylmuramoyl-L-alanyl-D-glutamate synthetase, EC 6.3.2.9
   ATP + D-Glutamate + UDP-N-acetylmuramoyl-L-alanine => ADP + proton + hydrogenphosphate + UDP-N-acetylmuramoyl-L-alanyl-D-glutamate  (cytosol)
   Genes: MBRIFRIK2000_RS0119995

24. UDP-N-acetylmuramoyl-L-alanyl-D-glutamyl-meso-2,6-diaminopimelate synthetase, EC 6.3.2.13
   meso-2,6-Diaminoheptanedioate + ATP + UDP-N-acetylmuramoyl-L-alanyl-D-glutamate => ADP + proton + hydrogenphosphate + UDP-N-acetylmuramoyl-L-alanyl-D-gamma-glutamyl-meso-2,6-diaminopimelate  (cytosol)
   Genes: MBRIFRIK2000_RS0119980

25. UDP-N-acetylmuramoyl-L-alanyl-D-glutamyl-meso-2,6-diaminopimeloyl-D-alanyl-D-alanine synthetase, EC 6.3.2.15
   D-Alanyl-D-alanine + ATP + UDP-N-acetylmuramoyl-L-alanyl-D-gamma-glutamyl-meso-2,6-diaminopimelate => ADP + proton + hydrogenphosphate + UDP-N-acetylmuramoyl-L-alanyl-D-glutamyl-meso-2,6-diaminopimeloyl-D-alanyl-D-alanine  (cytosol)

26. phospho-N-acetylmuramoyl-pentapeptide-transferase (meso-2,6-diaminopimelate), EC 2.7.8.13
   Undecaprenyl phosphate + UDP-N-acetylmuramoyl-L-alanyl-D-glutamyl-meso-2,6-diaminopimeloyl-D-alanyl-D-alanine => Undecaprenyl-diphospho-N-acetylmuramoyl-L-alanyl-D-glutamyl-meso-2,6-diaminopimeloyl-D-alanyl-D-alanine + UMP  (cytosol)
   Genes: MBRIFRIK2000_RS0119990

27. UDP-N-acetylglucosamine-N-acetylmuramyl-(pentapeptide)pyrophosphoryl-undecaprenol N-acetylglucosamine transferase, EC 2.4.1.227
   UDP-N-acetyl-alpha-D-glucosamine(2-) + Undecaprenyl-diphospho-N-acetylmuramoyl-L-alanyl-D-glutamyl-meso-2,6-diaminopimeloyl-D-alanyl-D-alanine => proton + Undecaprenyl-diphospho-N-acetylmuramoyl-(N-acetylglucosamine)-L-ala-D-glu-meso-2,6-diaminopimeloyl-D-ala-D-ala + UDP  (cytosol)
   Genes: MBRIFRIK2000_RS0120005

28. glutamine synthetase (uaagmda), EC 6.3.1.2
   ATP + Ammonium + Undecaprenyl-diphospho-N-acetylmuramoyl-(N-acetylglucosamine)-L-ala-D-glu-meso-2,6-diaminopimeloyl-D-ala-D-ala => ADP + proton + hydrogenphosphate + Undecaprenyl-diphospho-N-acetylmuramoyl-(N-acetylglucosamine)-L-alanyl-D-glutaminyl-meso-2,6-diaminopimeloyl-D-alanyl-D-alanine  (cytosol)
   Genes: MBRIFRIK2000_RS0102670

29. Peptidoglycan subunit synthesis
   Peptidoglycan polymer (n-1 subunits) + proton + Undecaprenyl-diphospho-N-acetylmuramoyl-(N-acetylglucosamine)-L-ala-D-glu-meso-2,6-diaminopimeloyl-D-ala-D-ala => Peptidoglycan polymer (n subunits) + Carbon dioxide + Undecaprenyl diphosphate  (cytosol)
   Genes: MBRIFRIK2000_RS0120295 or MBRIFRIK2000_RS0108775

30. undecaprenyl-diphosphatase, EC 3.6.1.27
   Water + Undecaprenyl diphosphate => proton + hydrogenphosphate + Undecaprenyl phosphate  (cytosol)
   Genes: MBRIFRIK2000_RS0126195

31. UDP-N-acetylglucosamine:undecaprenylphosphate N-acetylglucosamine -1-phosphate transferase, EC 2.7.8.33
   UDP-N-acetyl-alpha-D-glucosamine(2-) + Undecaprenyl phosphate => UMP + Undecaprenyl diphospho N-acetyl-glucosamine  (cytosol)
   Genes: MBRIFRIK2000_RS0113365

32. phospho-N-acetylmuramoyl-pentapeptide-transferase (gamma-glutamate), EC 2.7.8.13
   UDP-N-acetylmuramoyl-L-alanyl-gamma-D-glutamyl-L-lysyl-D-alanyl-D-alanine + Undecaprenyl phosphate => Undecaprenyl-diphospho-N-acetylmuramoyl-L-alanyl-gamma-D-glutamyl-L-lysyl-D-alanyl-D-alanine + UMP  (cytosol)
   Genes: MBRIFRIK2000_RS0119990

33. UDP-N-acetylglucosamine-N-acetylmuramyl-(pentapeptide)pyrophosphoryl-undecaprenol N-acetylglucosamine transferase, EC 2.4.1.227
   Undecaprenyl-diphospho-N-acetylmuramoyl-L-alanyl-gamma-D-glutamyl-L-lysyl-D-alanyl-D-alanine + UDP-N-acetyl-alpha-D-glucosamine(2-) => proton + Undecaprenyl-diphospho-N-acetylmuramoyl-(N-acetylglucosamine)-L-alanyl-gamma-D-glutamyl-L-lysyl-D-alanyl-D-alanine + UDP  (cytosol)
   Genes: MBRIFRIK2000_RS0120005

34. glutamine synthetase (uaaGgla), EC 6.3.1.2
   ATP + Ammonium + Undecaprenyl-diphospho-N-acetylmuramoyl-(N-acetylglucosamine)-L-alanyl-gamma-D-glutamyl-L-lysyl-D-alanyl-D-alanine => ADP + proton + hydrogenphosphate + Undecaprenyl-diphospho-N-acetylmuramoyl-(N-acetylglucosamine)-L-alanyl-D-isoglutaminyl-L-lysyl-D-alanyl-D-alanine  (cytosol)
   Genes: MBRIFRIK2000_RS0102670

35. Undecaprenyl diphosphate synthase, EC 2.5.1.31
   Farnesyl diphosphate + 8 Isopentenyl diphosphate => 8 Diphosphate + Undecaprenyl diphosphate  (cytosol)
   Genes: MBRIFRIK2000_RS0120410

36. URFGTT, EC 2.1.1.-
   2-Octaprenyl-6-methoxy-1,4-benzoquinone + S-Adenosyl-L-methionine => 2-Octaprenyl-3-methyl-6-methoxy-1,4-benzoquinone + S-Adenosyl-L-homocysteine + proton  (cytosol)
   Genes: 637388.3.2732_13.peg